EMBL GEMs Rhodobacter sphaeroides ATCC 17025, a genome-scale metabolic model of Rhodobacter sphaeroides ATCC 17025: subsystems with one or two reactions
The model file names no subsystems; reactions are grouped by the subsystem or pathway that their identifiers have in BiGG, VMH, KEGG or MetaCyc, so a group may be only a fragment of its pathway.

Benzoate degradation
- Coenzyme A + 3-Oxoadipyl-CoA -> Acetyl-CoA + Succinyl-CoA in the cytosol. 3-oxoadipyl-CoA thiolase (EC 2.3.1.174), encoded by WP_011909424.1 or WP_011909778.1.

Propanoate metabolism
- ATP + Coenzyme A + Propionate (n-C3:0) -> AMP + Propanoyl-CoA + Diphosphate in the cytosol. Acetyl-CoA synthase (propionate) (EC 6.2.1.17), encoded by WP_011907338.1.
- ATP + Bicarbonate + Propanoyl-CoA -> ADP + H+ + (S)-Methylmalonyl-CoA + Phosphate in the cytosol. Propionyl-CoA carboxylase (EC 6.4.1.3), encoded by WP_011909265.1.

Nucleotide Metabolism
- AMP + Inorganic triphosphate <-> ADP + Diphosphate in the cytosol. Adenylate kinase (Inorganic triphosphate) (EC 2.7.4.3), encoded by WP_011907565.1 or WP_011909470.1.
- ATP + Ammonium + UTP -> ADP + CTP + 2 H+ + Phosphate in the cytosol. CTP synthase  NH3 (EC 6.3.4.2), encoded by WP_011907921.1.

Nucleotides
- DAMP + DATP <-> 2 DADP in the cytosol. Adenylate kinase (d form), encoded by WP_011909470.1.
- ATP + H+ + Sulfate -> Adenosine 5'-phosphosulfate + Diphosphate in the cytosol. Sulfate adenylyltransferase (EC 2.7.7.4), encoded by WP_044247708.1.

Purine metabolism (De novo)
- 5-amino-1-(5-phospho-D-ribosyl)imidazole + ATP + CO2 + H2O -> 5-amino-1-(5-phospho-D-ribosyl)imidazole-4-carboxylate + ADP + 2 H+ + Phosphate in the cytosol. Phosphoribosylaminoimidazole carboxylase  ATP dependent, encoded by WP_011909994.1 and WP_011909995.1.

Stickland Reaction
- 2-Oxoglutarate + D-Alanine <-> D-Glutamate + Pyruvate in the cytosol. D-alanine transaminase (EC 2.6.1.21), encoded by WP_011909442.1.

1 2 Propanediol Catabolism
- H+ + Nicotinamide adenine dinucleotide - reduced + Propanal <-> Nicotinamide adenine dinucleotide + 1-Propanol in the cytosol. Alcohol dehydrogenase Propanal (EC 1.1.1.202), encoded by WP_011908237.1.
- Coenzyme A + Nicotinamide adenine dinucleotide + Propanal <-> H+ + Nicotinamide adenine dinucleotide - reduced + Propanoyl-CoA in the cytosol. Methylmalonate-semialdehyde dehydrogenase (propanol) (EC 1.2.1.87), encoded by WP_011908421.1.

Redox Metabolism
- Formaldehyde + H2O + Nicotinamide adenine dinucleotide -> Formate + 2 H+ + Nicotinamide adenine dinucleotide - reduced in the cytosol. Aldehyde dehydrogenase  formaldehyde  NAD (EC 1.2.1.46), encoded by WP_011910287.1.

Glycine, serine and threonine metabolism
- Betaine aldehyde + H2O + Nicotinamide adenine dinucleotide -> Glycine betaine + 2 H+ + Nicotinamide adenine dinucleotide - reduced in the cytosol. Betaine-aldehyde dehydrogenase (EC 1.2.1.8), encoded by WP_011908633.1 or WP_011909271.1.
- Glycine + H+ + Lipoylprotein -> CO2 + S Aminomethyldihydrolipoylprotein in the cytosol. Glycine-cleavage complex (EC 1.4.4.2), encoded by WP_011909257.1.

Alternate Carbon and Nitrogen source, Amines and Polyamines Metabolism
- Betaine aldehyde + H2O + Nicotinamide adenine dinucleotide phosphate -> Glycine betaine + 2 H+ + Nicotinamide adenine dinucleotide phosphate - reduced in the cytosol. Betaine-aldehyde dehydrogenase (EC 1.2.1.8), encoded by WP_011909271.1.
- H2O + Choline sulfate -> Choline + H+ + Sulfate in the cytosol. CHOLINE-SULFATASE-RXN (EC 3.1.6.6), encoded by WP_011907552.1.

Cellulose Metabolism
- Phosphate + Cellobiose <-> D-Glucose 1-phosphate + D-Glucose in the cytosol. Cellobiose phosphorylase (EC 2.4.1.20), encoded by WP_085996635.1.

Other Amino Acid Metabolism
- Choline + Nicotinamide adenine dinucleotide -> Betaine aldehyde + H+ + Nicotinamide adenine dinucleotide - reduced in the cytosol. Choline dehydrogenase (EC 1.1.1.1), encoded by WP_011908237.1 or WP_011909270.1.

Purine metabolism
- ATP + Deoxyadenosine -> ADP + DAMP + H+ in the cytosol. Deoxyadenosine kinase (EC 2.7.1.76), no gene assigned.
- Guanosine + H2O -> Guanine + D-Ribose in the cytosol. Gnnuc (EC 3.2.2.8), encoded by WP_011908145.1.

UTP/CTP de novo Synthesis
- (S)-Dihydroorotate + Menaquinone 6 <-> Orotate + Menaquinol 6 in the cytosol. DHORD3 (EC 1.3.3.1), encoded by WP_011909957.1.

Riboflavin metabolism
- GTP + 3 H2O -> Formate + 2 H+ + Diphosphate + 2 5 Diamino 6 hydroxy 4 5 phosphoribosylamino pyrimidine in the cytosol. GTP cyclohydrolase II, encoded by WP_011907479.1 or WP_011910072.1.
- H+ + H2O + 2 5 Diamino 6 hydroxy 4 5 phosphoribosylamino pyrimidine -> 5-Amino-6-(5'-phosphoribosylamino)uracil + Ammonium in the cytosol. Diaminohydroxyphosphoribosylaminopyrimidine deaminase, encoded by WP_011907894.1.

Methane metabolism
- Formate + Nicotinamide adenine dinucleotide -> CO2 + Nicotinamide adenine dinucleotide - reduced in the cytosol. Formate dehydrogenase (EC 1.2.1.2), encoded by (WP_011909797.1 and WP_011910001.1) or (WP_011909796.1 and WP_011909798.1 and WP_011909799.1 and WP_011909800.1).

Phosphate and sulfur
- O2 + Flavin mononucleotide reduced + Hexanesulfonate -> FMN + H+ + H2O + Sulfite + Hexanal in the cytosol. FMN dependent monooxygenase  hexanesulfonate, no gene assigned.
- O2 + Taurine + Flavin mononucleotide reduced -> FMN + H+ + H2O + Sulfite + Aminoacetaldehyde in the cytosol. FMN dependent monooxygenase  taurine, no gene assigned.

Iron uptake and metabolism
- 2 Flavodoxin semi oxidized + Nicotinamide adenine dinucleotide phosphate - reduced -> 2 Flavodoxin reduced + H+ + Nicotinamide adenine dinucleotide phosphate in the cytosol. Flavodoxin reductase (NADPH), encoded by WP_011907396.1 and WP_011910129.1.

Photosynthesis
- H+ + Nicotinamide adenine dinucleotide phosphate + 2 Reduced ferredoxin <-> Nicotinamide adenine dinucleotide phosphate - reduced + 2 Oxidized ferredoxin in the cytosol. Ferredoxin---NADP+ reductase (EC 1.18.1.2), no gene assigned.

Putative Transporters
- D-Galactarate [extracellular space] + H+ [extracellular space] <-> D-Galactarate [cytosol] + H+ [cytosol]. D-galactarte transport via proton symport, reversible, no gene assigned.

One carbon pool by folate
- 5,6,7,8-Tetrahydrofolate + S Aminomethyldihydrolipoylprotein -> 5,10-Methylenetetrahydrofolate + Ammonium + Dihydrolipolprotein in the cytosol. Glycine cleavage complex (EC 2.1.2.10), encoded by WP_011910098.1.

Galactose metabolism
- H2O + Tryptophanyl-beta-D-glucuronide -> D-Glucuronate + H+ + L-Tryptophan in the cytosol. Beta-glucuronidase (tryptophanyl), no gene assigned.
- L-Tryptophan + UDP-D-glucuronate <-> UDP + Tryptophanyl-beta-D-glucuronide in the cytosol. Glucuronosyltransferase (tryptophanyl), no gene assigned.

Glyoxylate and dicarboxylate metabolism
- Glycolate + O2 -> Glyoxylate + Hydrogen peroxide in the cytosol. Glycolate oxidase (EC 1.1.3.15), encoded by WP_011907273.1 and WP_011907274.1 and WP_011907275.1.
- Glyoxylate + H2O + Nicotinamide adenine dinucleotide -> 2 H+ + Nicotinamide adenine dinucleotide - reduced + Oxalate in the cytosol. Glyoxylate oxidase, encoded by WP_011910287.1.

Glyoxylate Metabolism
- Glyoxylate + H+ + Nicotinamide adenine dinucleotide - reduced -> Glycolate + Nicotinamide adenine dinucleotide in the cytosol. Glycolate dehydrogenase (NAD) (EC 1.1.1.79), encoded by WP_011908363.1 or WP_011909066.1.
- Glyoxylate + H+ + Nicotinamide adenine dinucleotide phosphate - reduced -> Glycolate + Nicotinamide adenine dinucleotide phosphate in the cytosol. Glycolate dehydrogenase (NADP) (EC 1.1.1.79), encoded by WP_011908363.1 or WP_011909066.1.

Calvin cycle/Pentose phosphate pathway
- (R)-S-Lactoylglutathione <-> Reduced glutathione + Methylglyoxal in the cytosol. Glyoxalase I; Ni-dependent (EC 4.4.1.5), encoded by WP_011910844.1.
- ATP + D-Ribulose 5-phosphate -> ADP + H+ + D-Ribulose 1,5-bisphosphate in the cytosol. Phosphoribulokinase (EC 2.7.1.19), no gene assigned.

Glutathione metabolism
- 2 Reduced glutathione + Hydrogen peroxide -> Oxidized glutathione + 2 H2O in the cytosol. Glutathione peridoxase (EC 1.11.1.9), encoded by WP_044248172.1.
- Reduced glutathione + H2O -> Cys-Gly + L-Glutamate in the cytosol. Glutathione hydralase (periplasmic) (EC 3.4.19, 3.4.19.13), no gene assigned.

Terpenoid backbone biosynthesis
- Hydroxymethylglutaryl CoA -> Acetoacetate + Acetyl-CoA in the cytosol. Hydroxymethylglutaryl-CoA lyase (EC 4.1.3.4), encoded by WP_011909020.1.

Channel-type facilitator
- Potassium [cytosol] + H+ [extracellular space] -> H+ [cytosol] + Potassium [extracellular space]. Potassium transport out via proton antiport, encoded by WP_011907292.1 or WP_011907293.1 or WP_011907295.1 or WP_011907296.1 or WP_011907297.1.

Laminarine Metabolism
- 14 H2O + Laminarin (n=30 repeat units, beta -1,3 glc) -> 15 Laminaribiose in the extracellular space. Laminarinase (extracellular), encoded by WP_011908984.1.

Starch and sucrose metabolism
- H2O + Maltose -> 2 D-Glucose in the cytosol. Alpha glucosidase (EC 3.2.1.20), encoded by WP_011907099.1.

Inositol phosphate metabolism
- D-Glucose 6-phosphate -> 1D-myo-Inositol 1-phosphate in the cytosol. Myo Inositol 1 phosphate synthase (EC 5.5.1.4), no gene assigned.

Inositol Metabolism
- Coenzyme A + Malonate semialdehyde + Nicotinamide adenine dinucleotide -> Acetyl-CoA + CO2 + Nicotinamide adenine dinucleotide - reduced in the cytosol. Methylmalonate-semialdehyde dehydrogenase (malonic semialdehyde) (EC 1.2.1.27), encoded by WP_011908421.1.

Sugar Metabolism
- Maltoheptaose -> Maltooligosyltrehalose in the cytosol. MOTS, encoded by WP_011908801.1.
- H2O + Maltooligosyltrehalose -> Maltopentaose + Trehalose in the cytosol. MOTH, no gene assigned.

Other
- H+ + Ammonia <-> Ammonium in the cytosol. Ammomnium proton dissociation, spontaneous (no gene).

Biomass and maintenance functions
- ATP + H2O -> ADP + H+ + Phosphate in the cytosol. Nucleoside-triphosphatase (ATP) (EC 3.6.4.9), encoded by WP_011907622.1 or WP_011909714.1 or WP_011910391.1.
- ATP + H2O -> ADP + H+ + Phosphate in the cytosol. ATP maintenance requirement (EC 3.6.1.15, 3.6.1.3, 3.6.1.5), spontaneous (no gene).

Pyrimidine metabolism
- H2O + UTP -> H+ + Phosphate + UDP in the cytosol. Nucleoside-triphosphatase (UTP) (EC 3.6.1.5), encoded by WP_011910646.1.

ORN transport
- ATP [cytosol] + H2O [cytosol] + Ornithine [extracellular space] -> ADP [cytosol] + H+ [cytosol] + Ornithine [cytosol] + Phosphate [cytosol]. Ornithine transport via ABC system (EC 3.6.3.21), encoded by WP_011907915.1 and WP_011907916.1 and WP_011907917.1 and WP_044248593.1.

Fatty Acid Metabolism
- H2O + Phosphatidylethanolamine (dihexadecanoyl, n-C16:0) -> 2-Acyl-sn-glycero-3-phosphoethanolamine (n-C16:0) + H+ + Hexadecanoate (n-C16:0) in the cytosol. PLIPA1E160 (EC 3.1.1.32), no gene assigned.

Respiration
- ATP + Diphosphate -> ADP + Inorganic triphosphate in the cytosol. Polyphosphate kinase, encoded by WP_011907457.1 or WP_011909129.1.
- ATP + Phosphate -> ADP + Diphosphate in the cytosol. Polyphosphate kinase, encoded by WP_011909129.1.

Nucleotides and nucleic acids
- ATP + N2-Formyl-N1-(5-phospho-D-ribosyl)glycinamide + L-Glutamine + H2O -> ADP + 2-(Formamido)-N1-(5-phospho-D-ribosyl)acetamidine + L-Glutamate + 2 H+ + Phosphate in the cytosol. Phosphoribosylformylglycinamidine synthase (EC 6.3.5.3), encoded by WP_011907765.1 and WP_011907766.1 and WP_011907942.1.
- 2 H2O + O2 + Urate -> Allantoin + CO2 + Hydrogen peroxide in the cytosol. Uricase (EC 1.7.3.3), encoded by WP_011909979.1.

Vitamin B6 metabolism
- O2 + Pyridoxine -> Hydrogen peroxide + Pyridoxal in the cytosol. Pyridoxine oxidase (EC 1.4.3.5), encoded by WP_011908091.1.

Pyridoxine Metabolism
- 2 Hydrogen peroxide + Pyridoxamine -> 2 H2O + Ammonium + 0.5 O2 + Pyridoxal in the cytosol. Pyridoxal oxidase (EC 1.4.3.5), encoded by WP_011908091.1.

Carbon fixation
- O2 + D-Ribulose 1,5-bisphosphate -> 2-Phosphoglycolate + 3-Phospho-D-glycerate + 2 H+ in the cytosol. Ribulose-bisphosphate carboxylase (EC 4.1.1.39), encoded by WP_011911025.1 and WP_011911026.1.

Pentose and glucuronate interconversions
- H+ [extracellular space] + Ribitol [extracellular space] -> H+ [cytosol] + Ribitol [cytosol]. Ribitol transport in via proton symporter, no gene assigned.
- Nicotinamide adenine dinucleotide + Ribitol <-> H+ + Nicotinamide adenine dinucleotide - reduced + D-Ribulose in the cytosol. Ribitol dehydrogenase (EC 1.1.1.56), encoded by WP_011910503.1.

Secondary transporters
- H+ [extracellular space] + D-Sorbitol [extracellular space] -> H+ [cytosol] + D-Sorbitol [cytosol]. D sorbitol transport in via proton symport, no gene assigned.

Alanine, aspartate and glutamate metabolism
- Pyruvate + L-Serine <-> L-Alanine + Hydroxypyruvate in the cytosol. Serine-pyruvate aminotransferase (EC 2.6.1.51), encoded by WP_011907709.1 or WP_011909029.1.

Oxidoreduction of electron transfer metabolites
- H+ + Nicotinamide adenine dinucleotide phosphate - reduced + Succinyl-CoA <-> Coenzyme A + Nicotinamide adenine dinucleotide phosphate + Succinic semialdehyde in the cytosol. Succinyl-coA reductase (NADPH) (EC 1.2.1.76), encoded by WP_011907278.1.

SUCC transport
- ATP [cytosol] + H2O [cytosol] + Succinate [extracellular space] -> ADP [cytosol] + H+ [cytosol] + Phosphate [cytosol] + Succinate [cytosol]. Succinate transport via ABC system, encoded by WP_011909370.1.

Sulfur metabolism
- 5 H+ + 3 Nicotinamide adenine dinucleotide phosphate - reduced + Sulfite -> 3 H2O + Hydrogen sulfide + 3 Nicotinamide adenine dinucleotide phosphate in the cytosol. Sulfite reductase (NADPH2) (EC 1.8.1.2), no gene assigned.

Cofactor and Prosthetic Group Metabolism
- Hydrogen peroxide + Reduced thioredoxin -> 2 H2O + Oxidized thioredoxin in the cytosol. Hydrogen peroxide reductase (thioredoxin) (EC 1.11.1.16), encoded by (WP_011908865.1 and WP_011909839.1) or (WP_011908865.1 and WP_011909895.1).

Thiamine metabolism
- H2O + Thiamin -> 4-Amino-5-hydroxymethyl-2-methylpyrimidine + 4-Methyl-5-(2-hydroxyethyl)-thiazole + H+ in the cytosol. Thiaminase (EC 3.5.99.2), no gene assigned.

Tryptophan metabolism
- 2-Oxoglutarate + L-Tryptophan <-> L-Glutamate + Indolepyruvate in the cytosol. Tryptophan transaminase (EC 2.6.1.27), encoded by WP_011908087.1 or WP_011909071.1 or WP_011910219.1.

UREA CYCLE
- 2 H+ + H2O + Urea -> CO2 + 2 Ammonium in the cytosol. Urease (EC 3.5.1.5), encoded by (WP_011908024.1 and WP_011908025.1 and WP_011908027.1) or (WP_011908023.1 and WP_011908024.1 and WP_011908025.1 and WP_011908027.1 and WP_011908029.1 and WP_011908030.1 and WP_011908031.1).

Transport, ABC system
- ATP [cytosol] + H2O [cytosol] + Urea [periplasm] -> ADP [cytosol] + H+ [cytosol] + Phosphate [cytosol] + Urea [cytosol]. Urea transport via ABC system (periplasm), encoded by WP_011907966.1 and WP_011908032.1 and WP_011908034.1 and WP_011908035.1 and WP_011908036.1.